Vibrio vulnificus YJ016 SEED model (ModelSEED/ProjectNotebooks): Serine Biosynthesis
Organism: Vibrio vulnificus YJ016
3 reactions and 6 genes.

1. 3-Phospho-D-glycerate:NAD+ 2-oxidoreductase (rxn01101), EC 1.1.1.95
   NAD + 3-Phosphoglycerate ⇌ NADH + H+ + 3-Phosphonooxypyruvate  (cytosol)
   Genes: peg.2920 or peg.3214 or peg.4794

2. 3-Phosphoserine:2-oxoglutarate aminotransferase (rxn02914), EC 2.6.1.52
   2-Oxoglutarate + phosphoserine ⇌ L-Glutamate + 3-Phosphonooxypyruvate  (cytosol)
   Genes: peg.5328

3. L-O-Phosphoserine phosphohydrolase (rxn00420), EC 3.1.3.3
   H2O + phosphoserine → Phosphate + L-Serine + H+  (cytosol)
   Genes: peg.2742 or peg.3418

Genes: peg.2920, peg.3214, peg.4794, peg.5328, peg.2742, peg.3418